One subsystem of lane122s000601_bin.7.o (franciscozorrilla/soil_auxo), a genome-scale metabolic model of an organism or community that the file does not name: 67 reactions and 28 genes.
The model file names no subsystems; reactions are grouped by the subsystem or pathway that their identifiers have in BiGG, VMH, KEGG or MetaCyc, so a group may be only a fragment of its pathway.

1. 4-amino-2-methyl-5-phosphomethylpyrimidine synthetase
   5-amino-1-(5-phospho-D-ribosyl)imidazole + H2O + NAD+ -> 4-Amino-2-methyl-5-phosphomethylpyrimidine + 2 Formate + 3 H+ + NADH  (cytosol)
   Genes: k141_542201_flag_1_multi_1_0000_len_1633_1
   MetaNetX MNXR142626

2. Phosphomethylpyrimidine kinase, EC 2.7.4.7
   4-Amino-2-methyl-5-phosphomethylpyrimidine + ATP -> 2-Methyl-4-amino-5-hydroxymethylpyrimidine diphosphate + ADP  (cytosol)
   Genes: k141_610551_flag_1_multi_3_0000_len_1572_2
   MetaNetX MNXR143305

3. Thiamine-phosphate diphosphorylase, EC 2.5.1.3
   2-Methyl-4-amino-5-hydroxymethylpyrimidine diphosphate + 4-Methyl-5-(2-phosphoethyl)-thiazole + H+ -> Diphosphate + Thiamin monophosphate  (cytosol)
   Genes: k141_610551_flag_1_multi_3_0000_len_1572_2
   Rhea 22328, 22329; KEGG R03223; MetaNetX MNXR104908

4. Thiamine-phosphate kinase, EC 2.7.4.16
   ATP + Thiamin monophosphate -> ADP + Thiamine diphosphate  (cytosol)
   Rhea 15913, 15914; KEGG R00617; MetaNetX MNXR104907

5. L-aspartate oxidase
   L-Aspartate + Ubiquinone-8 -> H+ + Iminoaspartate + Ubiquinol-8  (cytosol)
   Genes: k141_562027_flag_1_multi_2_0000_len_1656_1
   Rhea 28683, 28684; MetaNetX MNXR96091

6. Quinolinate synthase, EC 2.5.1.72
   Dihydroxyacetone phosphate + Iminoaspartate -> 2 H2O + Phosphate + Quinolinate  (cytosol)
   Genes: k141_661920_flag_1_multi_3_0000_len_3089_1
   Rhea 25888, 25889; KEGG R04292; MetaNetX MNXR103400

7. Nicotinate-nucleotide diphosphorylase (carboxylating), EC 2.4.2.19
   2 H+ + 5-Phospho-alpha-D-ribose 1-diphosphate + Quinolinate -> CO2 + Nicotinate D-ribonucleotide + Diphosphate  (cytosol)
   Genes: k141_249537_flag_1_multi_3_0000_len_1548_1
   Rhea 12733, 12734; KEGG R03348; MetaNetX MNXR101980

8. L-aspartate oxidase
   L-Aspartate + Menaquinone 8 -> H+ + Iminoaspartate + Menaquinol 8  (cytosol)
   Genes: k141_562027_flag_1_multi_2_0000_len_1656_1
   Rhea 29191, 29192; MetaNetX MNXR96092

9. L-aspartate oxidase, EC 1.5.99
   L-Aspartate + Fumarate -> H+ + Iminoaspartate + Succinate  (cytosol)
   Genes: k141_562027_flag_1_multi_2_0000_len_1656_1
   Rhea 30043, 30044; MetaNetX MNXR96093

10. L-aspartate oxidase, EC 1.4.3.16
   L-Aspartate + O2 -> Hydrogen peroxide + H+ + Iminoaspartate  (cytosol)
   Genes: k141_562027_flag_1_multi_2_0000_len_1656_1
   Rhea 25876, 25877; KEGG R00481; MetaNetX MNXR96094

11. 3,4-Dihydroxy-2-butanone-4-phosphate synthase, EC 4.1.99.12
   D-Ribulose 5-phosphate -> 3,4-dihydroxy-2-butanone 4-phosphate + Formate  (cytosol)
   Genes: k141_622036_flag_1_multi_3_0000_len_1760_2
   KEGG R07281; MetaNetX MNXR97178

12. Riboflavin synthase, EC 2.5.1.78, 2.5.1.9
   4-(1-D-Ribitylamino)-5-aminouracil + 3,4-dihydroxy-2-butanone 4-phosphate -> 6,7-Dimethyl-8-(1-D-ribityl)lumazine + 2 H2O + Phosphate  (cytosol)
   KEGG R04457; MetaNetX MNXR97501

13. Riboflavin synthase, EC 2.5.1.9
   2 6,7-Dimethyl-8-(1-D-ribityl)lumazine -> 4-(1-D-Ribitylamino)-5-aminouracil + Riboflavin C17H20N4O6  (cytosol)
   Rhea 20772, 20773; KEGG R00066; MetaNetX MNXR103430

14. Riboflavin kinase, EC 2.7.1.26
   ATP + Riboflavin C17H20N4O6 -> ADP + FMN C17H19N4O9P + H+  (cytosol)
   Rhea 14357, 14358; KEGG R00549; MetaNetX MNXR103429

15. FMN adenylyltransferase, EC 2.7.7.2
   ATP + FMN C17H19N4O9P + H+ -> FAD + Diphosphate  (cytosol)
   Rhea 17237, 17238; KEGG R00161; MetaNetX MNXR95501

16. FMN reductase, EC 1.5.1.-, 1.5.1.36, 1.5.1.39, 1.5.1.41, 1.5.1.42
   FMN C17H19N4O9P + H+ + NADH -> Reduced FMN + NAD+  (cytosol)
   Genes: k141_519429_flag_1_multi_3_0000_len_1660_3 or k141_523512_flag_1_multi_2_0000_len_2032_2
   Rhea 21620, 21621; KEGG R05705; MetaNetX MNXR99607

17. FMN reductase, EC 1.5.1.-, 1.5.1.38, 1.5.1.39
   FMN C17H19N4O9P + H+ + NADPH -> Reduced FMN + NADP+  (cytosol)
   Genes: k141_519429_flag_1_multi_3_0000_len_1660_3 or k141_523512_flag_1_multi_2_0000_len_2032_2
   Rhea 21624, 21625; KEGG R05706; MetaNetX MNXR99597

18. Dihydromonapterin reductase
   Dihydromonapterin + H+ + NADPH -> NADP+ + Tetrahydromonapterin  (cytosol)
   MetaNetX MNXR97405

19. 1-hydroxy-2-methyl-2-(E)-butenyl 4-diphosphate reductase (dmpp), EC 1.17.1.2
   1-hydroxy-2-methyl-2-(E)-butenyl 4-diphosphate + H+ + NADH -> Dimethylallyl diphosphate + H2O + NAD+  (cytosol)
   Genes: k141_326740_flag_1_multi_2_0000_len_6451_5 or k141_499571_flag_1_multi_1_0000_len_1845_1
   MetaNetX MNXR97524

20. Dimethylallyltranstransferase, EC 2.5.1.1
   Dimethylallyl diphosphate + Isopentenyl diphosphate -> Geranyl diphosphate + Diphosphate  (cytosol)
   Genes: k141_514176_flag_1_multi_2_0000_len_1610_1 or k141_596156_flag_1_multi_4_0000_len_4483_1
   Rhea 22408, 22409; KEGG R01658; MetaNetX MNXR97512

21. Geranyltranstransferase, EC 2.5.1.10
   Geranyl diphosphate + Isopentenyl diphosphate -> Farnesyl diphosphate + Diphosphate  (cytosol)
   Genes: k141_514176_flag_1_multi_2_0000_len_1610_1 or k141_596156_flag_1_multi_4_0000_len_4483_1
   Rhea 19361, 19362; KEGG R02003; MetaNetX MNXR99634

22. Octaprenyl pyrophosphate synthase, EC 2.5.1.90
   Farnesyl diphosphate + 5 Isopentenyl diphosphate -> All-trans-Octaprenyl diphosphate + 5 Diphosphate  (cytosol)
   Genes: k141_596156_flag_1_multi_4_0000_len_4483_1
   Rhea 27798, 27799; KEGG R09248; MetaNetX MNXR102153

23. Hydroxybenzoate octaprenyltransferase, EC 2.5.1.39
   4-Hydroxybenzoate + All-trans-Octaprenyl diphosphate -> 3-Octaprenyl-4-hydroxybenzoate + Diphosphate  (cytosol)
   Rhea 27782, 27783; KEGG R05615; MetaNetX MNXR100566

24. Octaprenyl-hydroxybenzoate decarboxylase, EC 4.1.1.98
   3-Octaprenyl-4-hydroxybenzoate + H+ -> 2-Octaprenylphenol + CO2  (cytosol)
   Genes: k141_322338_flag_1_multi_3_0000_len_1661_1
   Rhea 27778, 27779; KEGG R04986; MetaNetX MNXR102201

25. 2-Octaprenylphenol hydroxylase
   2-Octaprenylphenol + 0.5 O2 -> 2-Octaprenyl-6-hydroxyphenol  (cytosol)
   MetaNetX MNXR102203

26. Undecaprenyl diphosphate synthase, EC 2.5.1.31
   Farnesyl diphosphate + 8 Isopentenyl diphosphate + H+ -> 8 Diphosphate + Undecaprenyl diphosphate  (cytosol)
   MetaNetX MNXR105043

27. Isopentenyl-diphosphate D-isomerase, EC 5.3.3.2
   Isopentenyl diphosphate <-> Dimethylallyl diphosphate  (cytosol)
   Genes: k141_426621_flag_1_multi_3_0000_len_2679_4
   Rhea 23284, 23285; KEGG R01123; MetaNetX MNXR100796

28. 2-dehydropantoate 2-reductase, EC 1.1.1.169
   2-Dehydropantoate + H+ + NADPH -> NADP+ + (R)-Pantoate  (cytosol)
   Genes: k141_125416_flag_1_multi_2_9877_len_2095_1
   Rhea 16233, 16234; KEGG R02472; MetaNetX MNXR97779

29. Pantothenate synthase, EC 6.3.2.1
   Beta-Alanine + ATP + (R)-Pantoate -> AMP + H+ + (R)-Pantothenate + Diphosphate  (cytosol)
   Rhea 10912, 10913; KEGG R02473; MetaNetX MNXR102345

30. Pantothenate kinase, EC 2.7.1.33
   ATP + (R)-Pantothenate -> D-4'-Phosphopantothenate + ADP + H+  (cytosol)
   Genes: k141_249537_flag_1_multi_3_0000_len_1548_2
   Rhea 16373, 16374; KEGG R03018; MetaNetX MNXR103050

31. Glutathione oxidoreductase, EC 1.8.1.7
   Oxidized glutathione + H+ + NADPH <-> 2 Reduced glutathione + NADP+  (cytosol)
   Rhea 11740, 11741; KEGG R00115; MetaNetX MNXR100098

32. GTP cyclohydrolase I, EC 3.5.4.16
   GTP + H2O -> 2-Amino-4-hydroxy-6-(erythro-1,2,3-trihydroxypropyl)dihydropteridine triphosphate + Formate + H+  (cytosol)
   Rhea 17473, 17474; KEGG R00424; MetaNetX MNXR100453

33. Dihydroneopterin triphosphate pyrophosphatase, EC 3.6.1.67
   2-Amino-4-hydroxy-6-(erythro-1,2,3-trihydroxypropyl)dihydropteridine triphosphate + H2O -> Dihydroneopterin monophosphate + H+ + Diphosphate  (cytosol)
   Genes: k141_323827_flag_1_multi_3_0000_len_1988_2 or k141_488720_flag_1_multi_3_0000_len_2456_2
   Rhea 25302, 25303; KEGG R04638; MetaNetX MNXR97680

34. Dihydroneopterin monophosphate dephosphorylase, EC 3.6.1.-
   Dihydroneopterin monophosphate + H2O -> Dihydroneopterin + Phosphate  (cytosol)
   Genes: k141_488720_flag_1_multi_3_0000_len_2456_2
   Rhea 25306, 25307; KEGG R04621; MetaNetX MNXR126238

35. Dihydroneopterin aldolase reversible, EC 4.1.2.25
   Dihydroneopterin <-> 6-hydroxymethyl dihydropterin + Glycolaldehyde  (cytosol)
   Rhea 10540, 10541; KEGG R03504; MetaNetX MNXR125603

36. 6-hydroxymethyl-dihydropterin pyrophosphokinase, EC 2.7.6.3
   6-hydroxymethyl dihydropterin + ATP -> 6-hydroxymethyl-dihydropterin pyrophosphate + AMP + H+  (cytosol)
   Rhea 11412, 11413; KEGG R03503; MetaNetX MNXR100694

37. Dihydropteroate synthase, EC 2.5.1.15
   4-Aminobenzoate + 6-hydroxymethyl-dihydropterin pyrophosphate -> Dihydropteroate + Diphosphate  (cytosol)
   Genes: k141_354578_flag_1_multi_1_0000_len_1755_2
   Rhea 19949, 19950; KEGG R03067; MetaNetX MNXR140085

38. Dihydrofolate synthase, EC 6.3.2.12, 6.3.2.17
   ATP + Dihydropteroate + L-Glutamate -> ADP + 7,8-Dihydrofolate + H+ + Phosphate  (cytosol)
   Rhea 23584, 23585; KEGG R02237; MetaNetX MNXR140043

39. Dihydrofolate reductase, EC 1.5.1.3
   7,8-Dihydrofolate + H+ + NADPH <-> NADP+ + 5,6,7,8-Tetrahydrofolate  (cytosol)
   Rhea 15009, 15010; KEGG R00939; MetaNetX MNXR97401

40. GTP cyclohydrolase II (25drapp), EC 3.5.4.25
   GTP + 3 H2O -> 2,5-Diamino-6-(ribosylamino)-4-(3H)-pyrimidinone 5'-phosphate + Formate + 2 H+ + Diphosphate  (cytosol)
   Genes: k141_622036_flag_1_multi_3_0000_len_1760_2
   Rhea 23704, 23705; KEGG R00425; MetaNetX MNXR100455

41. Diaminohydroxyphosphoribosylaminopryrimidine deaminase (25drapp), EC 3.5.4.26
   2,5-Diamino-6-(ribosylamino)-4-(3H)-pyrimidinone 5'-phosphate + H2O + H+ -> 5-Amino-6-(5'-phosphoribosylamino)uracil + Ammonium  (cytosol)
   Genes: k141_501758_flag_1_multi_3_0000_len_2092_2
   Rhea 21868, 21869; KEGG R03459; MetaNetX MNXR97435

42. 5-amino-6-(5-phosphoribosylamino)uracil reductase, EC 1.1.1.193
   5-Amino-6-(5'-phosphoribosylamino)uracil + H+ + NADPH -> 5-Amino-6-(5'-phosphoribitylamino)uracil + NADP+  (cytosol)
   Genes: k141_501758_flag_1_multi_3_0000_len_2092_2
   Rhea 17845, 17846; KEGG R03458; MetaNetX MNXR95898

43. Pyrimidine phosphatase, EC 3.1.3.-, 3.1.3.104
   5-Amino-6-(5'-phosphoribitylamino)uracil + H2O -> 4-(1-D-Ribitylamino)-5-aminouracil + Phosphate  (cytosol)
   Rhea 25197, 25198; KEGG R07280; MetaNetX MNXR96145

44. Hydroxyethylthiazole kinase, EC 2.7.1.50
   4-Methyl-5-(2-hydroxyethyl)-thiazole + ATP -> 4-Methyl-5-(2-phosphoethyl)-thiazole + ADP + H+  (cytosol)
   Rhea 24212, 24213; KEGG R04448; MetaNetX MNXR100611

45. Hydroxymethylpyrimidine kinase (ATP), EC 2.7.1.49
   4-Amino-5-hydroxymethyl-2-methylpyrimidine + ATP -> 4-Amino-2-methyl-5-phosphomethylpyrimidine + ADP + H+  (cytosol)
   Genes: k141_210539_flag_1_multi_2_0000_len_2319_2 or k141_610551_flag_1_multi_3_0000_len_1572_2
   MetaNetX MNXR143164

46. 1-hydroxy-2-methyl-2-(E)-butenyl 4-diphosphate reductase (ipdp), EC 1.17.1.2
   1-hydroxy-2-methyl-2-(E)-butenyl 4-diphosphate + H+ + NADH -> H2O + Isopentenyl diphosphate + NAD+  (cytosol)
   Genes: k141_326740_flag_1_multi_2_0000_len_6451_5 or k141_499571_flag_1_multi_1_0000_len_1845_1
   MetaNetX MNXR100874

47. NAD diphosphatase, EC 3.6.1.22, 3.6.1.9
   H2O + NAD+ -> AMP + 2 H+ + NMN  (cytosol)
   Genes: k141_627906_flag_1_multi_4_0000_len_3701_2 or k141_666148_flag_1_multi_2_0000_len_6982_5
   Rhea 11800, 11801; KEGG R00103; MetaNetX MNXR101861

48. Nicotinamide-nucleotide adenylyltransferase, EC 2.7.7.1, 2.7.7.18
   ATP + H+ + NMN -> NAD+ + Diphosphate  (cytosol)
   Genes: k141_406362_flag_1_multi_2_0000_len_3599_6
   Rhea 21360, 21361; KEGG R00137; MetaNetX MNXR95841

49. Naphthoate synthase, EC 4.1.3.36
   O-Succinylbenzoyl-CoA -> CoA + 1,4-Dihydroxy-2-naphthoate  (cytosol)
   Rhea 15525, 15526; KEGG R04150; MetaNetX MNXR102012

50. Phosphopantothenoylcysteine decarboxylase, EC 4.1.1.36
   N-((R)-4-Phosphopantothenoyl)-L-cysteine + H+ -> CO2 + Pantetheine 4'-phosphate  (cytosol)
   Rhea 16793, 16794; KEGG R03269; MetaNetX MNXR103098

51. Pantetheine-phosphate adenylyltransferase, EC 2.7.7.3
   ATP + H+ + Pantetheine 4'-phosphate -> Dephospho-CoA + Diphosphate  (cytosol)
   Rhea 19801, 19802; KEGG R03035; MetaNetX MNXR95892

52. Dephospho-CoA kinase, EC 2.7.1.24
   ATP + Dephospho-CoA -> ADP + CoA + H+  (cytosol)
   Rhea 18245, 18246; KEGG R00130; MetaNetX MNXR97762

53. Pyridoxine kinase, EC 2.7.1.35
   ATP + Pyridoxine -> ADP + H+ + Pyridoxine 5'-phosphate  (cytosol)
   Rhea 25108, 25109; KEGG R01909; MetaNetX MNXR103362

54. Pyridoxine 5'-phosphate oxidase, EC 1.4.3.5
   O2 + Pyridoxine 5'-phosphate -> Hydrogen peroxide + Pyridoxal 5'-phosphate  (cytosol)
   Genes: k141_500618_flag_1_multi_2_0000_len_1674_2
   Rhea 15149, 15150; KEGG R00278; MetaNetX MNXR102438

55. D-alanine transaminase
   D-Alanine + Pyridoxal 5'-phosphate -> Pyridoxamine 5'-phosphate + Pyruvate  (cytosol)
   Rhea 28562, 28563; KEGG R01147; MetaNetX MNXR95697

56. Pyridoxamine 5'-phosphate oxidase, EC 1.4.3.5
   H2O + O2 + Pyridoxamine 5'-phosphate -> Hydrogen peroxide + Ammonium + Pyridoxal 5'-phosphate  (cytosol)
   Genes: k141_500618_flag_1_multi_2_0000_len_1674_2
   Rhea 15817, 15818; KEGG R00277; MetaNetX MNXR103355

57. Pyridoxal 5-phosphate phosphatase, EC 3.1.3.74
   H2O + Pyridoxal 5'-phosphate -> Phosphate + Pyridoxal  (cytosol)
   Genes: k141_466926_flag_1_multi_2_0000_len_2760_3
   Rhea 20533, 20534; KEGG R00173; MetaNetX MNXR103368

58. 1-deoxy-D-xylulose 5-phosphate synthase, EC 2.2.1.7
   Glyceraldehyde 3-phosphate + H+ + Pyruvate -> CO2 + 1-deoxy-D-xylulose 5-phosphate  (cytosol)
   Rhea 12605, 12606; KEGG R05636; MetaNetX MNXR97831

59. 1-deoxy-D-xylulose reductoisomerase, EC 1.1.1.267
   1-deoxy-D-xylulose 5-phosphate + H+ + NADPH -> 2-C-methyl-D-erythritol 4-phosphate + NADP+  (cytosol)
   Rhea 13717, 13718; KEGG R05688; MetaNetX MNXR97830

60. 2-C-methyl-D-erythritol 4-phosphate cytidylyltransferase, EC 2.7.7.60
   2-C-methyl-D-erythritol 4-phosphate + CTP + H+ -> 4-(cytidine 5'-diphospho)-2-C-methyl-D-erythritol + Diphosphate  (cytosol)
   Rhea 13429, 13430; KEGG R05633; MetaNetX MNXR96807

61. 4-(cytidine 5'-diphospho)-2-C-methyl-D-erythritol kinase, EC 2.7.1.148
   4-(cytidine 5'-diphospho)-2-C-methyl-D-erythritol + ATP -> 2-phospho-4-(cytidine 5'-diphospho)-2-C-methyl-D-erythritol + ADP + H+  (cytosol)
   Rhea 18437, 18438; KEGG R05634; MetaNetX MNXR96558

62. 2-C-methyl-D-erythritol 2,4-cyclodiphosphate synthase, EC 4.6.1.12
   2-phospho-4-(cytidine 5'-diphospho)-2-C-methyl-D-erythritol -> 2-C-methyl-D-erythritol 2,4-cyclodiphosphate + CMP  (cytosol)
   Rhea 23864, 23865; KEGG R05637; MetaNetX MNXR101424

63. Ribosylnicotinamide kinase, EC 2.7.1.22
   ATP + N Ribosylnicotinamide -> ADP + H+ + NMN  (cytosol)
   Genes: k141_406362_flag_1_multi_2_0000_len_3599_6
   Rhea 14017, 14018; KEGG R02324; MetaNetX MNXR104069

64. 4-aminobenzoate synthase, EC 4.1.3.38
   4-amino-4-deoxychorismate -> 4-Aminobenzoate + H+ + Pyruvate  (cytosol)
   Rhea 16201, 16202; KEGG R05553; MetaNetX MNXR95436

65. Glutamate-1-semialdehyde aminotransferase, EC 5.4.3.8
   L-Glutamate 1-semialdehyde <-> 5-Amino-4-oxopentanoate  (cytosol)
   Genes: k141_328190_flag_1_multi_1_0000_len_1803_4
   Rhea 14265, 14266; KEGG R02272; MetaNetX MNXR99850

66. Glutamyl-tRNA reductase, EC 1.2.1.70
   L-Glutamyl-tRNA(Glu) + H+ + NADPH -> L-Glutamate 1-semialdehyde + NADP+ + TRNA (Glu)  (cytosol)
   KEGG R04109; MetaNetX MNXR100294

67. Glutamyl-tRNA synthetase, EC 6.1.1.17, 6.1.1.24
   ATP + L-Glutamate + TRNA (Glu) -> AMP + L-Glutamyl-tRNA(Glu) + Diphosphate  (cytosol)
   Genes: k141_183158_flag_1_multi_3_0000_len_3009_3
   KEGG R05578; MetaNetX MNXR100295

Genes: k141_542201_flag_1_multi_1_0000_len_1633_1, k141_501758_flag_1_multi_3_0000_len_2092_2, k141_562027_flag_1_multi_2_0000_len_1656_1, k141_622036_flag_1_multi_3_0000_len_1760_2, k141_354578_flag_1_multi_1_0000_len_1755_2, k141_514176_flag_1_multi_2_0000_len_1610_1, k141_596156_flag_1_multi_4_0000_len_4483_1, k141_326740_flag_1_multi_2_0000_len_6451_5, k141_499571_flag_1_multi_1_0000_len_1845_1, k141_488720_flag_1_multi_3_0000_len_2456_2, k141_323827_flag_1_multi_3_0000_len_1988_2, k141_125416_flag_1_multi_2_9877_len_2095_1, k141_519429_flag_1_multi_3_0000_len_1660_3, k141_523512_flag_1_multi_2_0000_len_2032_2, k141_328190_flag_1_multi_1_0000_len_1803_4, k141_183158_flag_1_multi_3_0000_len_3009_3, k141_210539_flag_1_multi_2_0000_len_2319_2, k141_610551_flag_1_multi_3_0000_len_1572_2, k141_426621_flag_1_multi_3_0000_len_2679_4, k141_627906_flag_1_multi_4_0000_len_3701_2, k141_666148_flag_1_multi_2_0000_len_6982_5, k141_406362_flag_1_multi_2_0000_len_3599_6, k141_249537_flag_1_multi_3_0000_len_1548_1, k141_322338_flag_1_multi_3_0000_len_1661_1, k141_500618_flag_1_multi_2_0000_len_1674_2, k141_249537_flag_1_multi_3_0000_len_1548_2, k141_466926_flag_1_multi_2_0000_len_2760_3, k141_661920_flag_1_multi_3_0000_len_3089_1

Subsystem: Cofactor and Prosthetic Group Biosynthesis